A KEGG organism pathway
Organism: Acinetobacter baumannii MDR-ZJ06 (Prokaryotes > Bacteria > other Gammaproteobacteria > Acinetobacter)
Genes are placed on KEGG's reference pathway by orthology. The organism may not use every step.

## Reaction sequence 1
Step 1: Acetyl-CoA + Oxaloacetate <=> Citrate. Citrate + CoA <=> Acetyl-CoA + H2O + Oxaloacetate (R00351, EC 2.3.3.1). Catalysed by citrate synthase: ABZJ_03141.
Step 2: Citrate <=> cis-Aconitate. Citrate <=> cis-Aconitate + H2O (R01325, EC 4.2.1.3). Catalysed by aconitate hydratase: acnA (ABZJ_00595); aconitate hydratase 2 / 2-methylisocitrate dehydratase: ABZJ_02481.
Step 3: cis-Aconitate <=> Isocitrate. Isocitrate <=> cis-Aconitate + H2O (R01900, EC 4.2.1.3). Catalysed by aconitate hydratase: acnA; aconitate hydratase 2 / 2-methylisocitrate dehydratase: ABZJ_02481.
Step 4: Isocitrate => Glyoxylate. Isocitrate <=> Succinate + Glyoxylate (R00479, EC 4.1.3.1). Catalysed by isocitrate/methylisocitrate lyase: ABZJ_01112.
Step 5: Acetyl-CoA + Glyoxylate <=> (S)-Malate. (S)-Malate + CoA <=> Acetyl-CoA + H2O + Glyoxylate (R00472, EC 2.3.3.9). Catalysed by malate synthase: ABZJ_01789.
Step 6: (S)-Malate <=> Oxaloacetate. (S)-Malate + NAD+ <=> Oxaloacetate + NADH + H+ (R00342, EC 1.1.1.37). Catalysed by malate dehydrogenase: ABZJ_03404.

## Further reactions
  Acetyl-CoA => Acetoacetyl-CoA. 2 Acetyl-CoA <=> CoA + Acetoacetyl-CoA (R00238, EC 2.3.1.9). Catalysed by acetyl-CoA C-acetyltransferase: ABZJ_03275, ABZJ_03285, ABZJ_02407, ABZJ_01934.
  Propanoyl-CoA => (S)-Methylmalonyl-CoA. ATP + Propanoyl-CoA + HCO3- <=> ADP + Orthophosphate + (S)-Methylmalonyl-CoA (R01859, EC 6.4.1.3). Catalysed by acetyl-CoA/propionyl-CoA/long-chain acyl-CoA carboxylase, biotin carboxylase, biotin carboxyl carrier protein: ABZJ_01429.
  2-Phosphoglycolate => Glycolate. 2-Phosphoglycolate + H2O <=> Glycolate + Orthophosphate (R01334, EC 3.1.3.18). Catalysed by phosphoglycolate phosphatase: ABZJ_00321, ABZJ_00442, ABZJ_00822, ABZJ_03786.
  Hydrogen peroxide => Oxygen. 2 Hydrogen peroxide <=> Oxygen + 2 H2O (R00009, EC 1.11.1.6). Catalysed by catalase: ABZJ_01518, ABZJ_02116, ABZJ_01586.
  Glycine => L-Serine. 5,10-Methylenetetrahydrofolate + Glycine + H2O <=> Tetrahydrofolate + L-Serine (R00945, EC 2.1.2.1). Catalysed by glycine hydroxymethyltransferase: ABZJ_02699.
  Hydroxypyruvate => D-Glycerate. D-Glycerate + NAD+ <=> Hydroxypyruvate + NADH + H+ (R01388, EC 1.1.1.81). Catalysed by glyoxylate/hydroxypyruvate/2-ketogluconate reductase: ABZJ_02577.
  Hydroxypyruvate => D-Glycerate. D-Glycerate + NADP+ <=> Hydroxypyruvate + NADPH + H+ (R01392, EC 1.1.1.79, 1.1.1.81). Catalysed by glyoxylate/hydroxypyruvate/2-ketogluconate reductase: ABZJ_02577.
  Glycine => Ammonia. Glycine + Tetrahydrofolate + NAD+ <=> 5,10-Methylenetetrahydrofolate + Ammonia + CO2 + NADH + H+ (R01221, EC 1.4.1.27). Catalysed by dihydrolipoyl dehydrogenase: ABZJ_03369, lpdA (ABZJ_01903), lpdA (ABZJ_03132); glycine cleavage system H protein: ABZJ_01740.
  Glycolate <=> Glyoxylate. Glycolate + NADP+ <=> Glyoxylate + NADPH + H+ (R00465, EC 1.1.1.79). Catalysed by glyoxylate/hydroxypyruvate/2-ketogluconate reductase: ABZJ_02577.
  L-Glutamate => L-Glutamine. ATP + L-Glutamate + Ammonia <=> ADP + Orthophosphate + L-Glutamine (R00253, EC 6.3.1.2). Catalysed by glutamine synthetase: glnA (ABZJ_02743).
  Hydroxypyruvate <=> 2-Hydroxy-3-oxopropanoate (R01394, EC 5.3.1.22). Catalysed by hydroxypyruvate isomerase: ABZJ_00610.
  D-Glycerate <=> 2-Hydroxy-3-oxopropanoate. D-Glycerate + NAD+ <=> 2-Hydroxy-3-oxopropanoate + NADH + H+ (R01745, EC 1.1.1.60). Catalysed by 2-hydroxy-3-oxopropionate reductase: ABZJ_02062.
  D-Glycerate <=> 2-Hydroxy-3-oxopropanoate. D-Glycerate + NADP+ <=> 2-Hydroxy-3-oxopropanoate + NADPH + H+ (R01747, EC 1.1.1.60). Catalysed by 2-hydroxy-3-oxopropionate reductase: ABZJ_02062.
  D-Glycerate => 2-Phospho-D-glycerate. D-Glycerate + ATP <=> 2-Phospho-D-glycerate + ADP (R08572, EC 2.7.1.165). Catalysed by glycerate 2-kinase: ABZJ_03072.
  Acetate => Acetyl-CoA. ATP + Acetate + CoA <=> AMP + Diphosphate + Acetyl-CoA (R00235, EC 6.2.1.1). Catalysed by acetyl-CoA synthetase: ABZJ_00133, acs (ABZJ_03697), ABZJ_02499.
  4-Hydroxy-2-oxoglutarate <=> Pyruvate + Glyoxylate (R00470, EC 4.1.3.42). Catalysed by 2-dehydro-3-deoxyphosphogluconate aldolase / (4S)-4-hydroxy-2-oxoglutarate aldolase: eda (ABZJ_00527).
  N-Formylderivatives => Formate. 10-Formyltetrahydrofolate + H2O <=> Formate + Tetrahydrofolate (R00944, EC 3.5.1.10). Catalysed by formyltetrahydrofolate deformylase: purU (ABZJ_00492).
  N-Formylderivatives => Formate. L-Formylkynurenine + H2O <=> Formate + L-Kynurenine (R01959, EC 3.5.1.9). Catalysed by arylformamidase: ABZJ_02255.
  meso-Tartaric acid <=> 2-Hydroxy-3-oxosuccinate. meso-Tartaric acid + NAD+ <=> 2-Hydroxy-3-oxosuccinate + NADH + H+ (R02545, EC 1.1.1.93). Catalysed by tartrate dehydrogenase/decarboxylase / D-malate dehydrogenase: ABZJ_00843.
  (R,R)-Tartaric acid <=> 2-Hydroxy-3-oxosuccinate. (R,R)-Tartaric acid + NAD+ <=> 2-Hydroxy-3-oxosuccinate + NADH + H+ (R06180, EC 1.1.1.93). Catalysed by tartrate dehydrogenase/decarboxylase / D-malate dehydrogenase: ABZJ_00843.

This pathway is Glyoxylate and dicarboxylate metabolism - Acinetobacter baumannii MDR-ZJ06.
KEGG pathway abz00630
Class: Metabolism > Carbohydrate metabolism

## Modules complete in this genome
  Glyoxylate cycle (M00012)
